Murein Recycling in an organism or community that the file does not name
Subsystem of E. coli iJR904 (bioasp/meneco-pp), a genome-scale metabolic model of an organism or community that the file does not name. It holds 28 reactions.
The model file names no subsystems; reactions are grouped by the subsystem or pathway that their identifiers have in BiGG, VMH, KEGG or MetaCyc, so a group may be only a fragment of its pathway.

1. Tetrapeptide L,D-carboxypeptidase (periplasm)
   L-alanine-D-glutamate-meso-2,6-diaminoheptanedioate-D-alanine + H2O -> L-alanine-D-glutamate-meso-2,6-diaminoheptanedioate + ala-D  (periplasm)

2. Tetrapeptide (LalaDgluMdapDala) transport via ABC system (periplasm)
   L-alanine-D-glutamate-meso-2,6-diaminoheptanedioate-D-alanine [periplasm] + ATP C10H12N5O13P3 [cytosol] + H2O [cytosol] -> ADP C10H12N5O10P2 [cytosol] + L-alanine-D-glutamate-meso-2,6-diaminoheptanedioate-D-alanine [cytosol] + H+ [cytosol] + Phosphate [cytosol]

3. UDP-N-acetylmuramate:L-alanyl-gamma-D-glutamyl-meso-diaminopimelate-D-alanine ligase
   L-alanine-D-glutamate-meso-2,6-diaminoheptanedioate-D-alanine + ATP C10H12N5O13P3 + UDP-N-acetylmuramate -> ADP C10H12N5O10P2 + H+ + Phosphate + UDP-N-acetylmuramoyl-L-alanyl-D-gamma-glutamyl-meso-2,6-diaminopimelate-D-alanine  (cytosol)

4. UDP-N-acetylmuramoyl-L-alanyl-D-gamma-glutamyl-meso-2,6-diaminopimelate-D-alanine L,D-carboxypeptidase
   H2O + UDP-N-acetylmuramoyl-L-alanyl-D-gamma-glutamyl-meso-2,6-diaminopimelate-D-alanine -> UDP-N-acetylmuramoyl-L-alanyl-D-gamma-glutamyl-meso-2,6-diaminopimelate + ala-D  (cytosol)

5. D-alanine-D-alanine dipeptidase, EC 3.4.13.22
   D-Alanyl-D-alanine + H2O -> 2 ala-D  (cytosol)

6. L-alanyl-gamma-L-glutamate peptidase, EC 3.4.13.18
   L-alanine-L-glutamate + H2O -> glu-L + ala-L  (cytosol)

7. Murein D,D-endopeptidase (murein3px4p) (periplasm)
   H2O + Two disacharide linked murein units, tripeptide crosslinked tetrapeptide (A2pm->D-ala) (middle of chain) -> Two linked disacharide tetrapeptide and tripeptide murein units (uncrosslinked, middle of chain)  (periplasm)

8. Murein lytic transglycosylase (murein4p3p) (periplasm)
   Two linked disacharide tetrapeptide and tripeptide murein units (uncrosslinked, middle of chain) -> N-Acetyl-D-glucosamine(anhydrous)N-Acetylmuramyl-tetrapeptide + N-Acetyl-D-glucosamine(anhydrous)N-Acetylmuramyl-tripeptide  (periplasm)

9. N-Acetyl-D-glucosamine(anhydrous)N-Acetylmuramyl-tripeptide amidase (periplasm)
   N-Acetyl-D-glucosamine(anhydrous)N-Acetylmuramyl-tripeptide + H2O -> L-alanine-D-glutamate-meso-2,6-diaminoheptanedioate + N-Acetyl-D-glucosamine(anhydrous)N-Acetylmuramic acid  (periplasm)

10. GlcNAc-anhMurNAc tripeptide transport in via proton symport (periplasm)
   N-Acetyl-D-glucosamine(anhydrous)N-Acetylmuramyl-tripeptide [periplasm] + H+ [periplasm] -> N-Acetyl-D-glucosamine(anhydrous)N-Acetylmuramyl-tripeptide [cytosol] + H+ [cytosol]

11. N-Acetyl-D-glucosamine(anhydrous)N-Acetylmuramyl-tripeptide amidase
   N-Acetyl-D-glucosamine(anhydrous)N-Acetylmuramyl-tripeptide + H2O -> L-alanine-D-glutamate-meso-2,6-diaminoheptanedioate + N-Acetyl-D-glucosamine(anhydrous)N-Acetylmuramic acid  (cytosol)

12. UDP-N-acetylmuramate:L-alanyl-gamma-D-glutamyl-meso-diaminopimelate ligase
   L-alanine-D-glutamate-meso-2,6-diaminoheptanedioate + ATP C10H12N5O13P3 + UDP-N-acetylmuramate -> ADP C10H12N5O10P2 + H+ + UDP-N-acetylmuramoyl-L-alanyl-D-gamma-glutamyl-meso-2,6-diaminopimelate + Phosphate  (cytosol)

13. N-Acetyl-D-glucosamine(anhydrous)N-Acetylmuramyl beta -1,4-N-acetylglucosaminidase
   N-Acetyl-D-glucosamine(anhydrous)N-Acetylmuramic acid + H2O -> N-Acetyl-D-glucosamine + 1,6-anhydrous-N-Acetylmuramate  (cytosol)

14. N-acetylglucosamine kinase, EC 2.7.1.59
   N-Acetyl-D-glucosamine + ATP C10H12N5O13P3 -> ADP C10H12N5O10P2 + H+ + N-Acetyl-D-glucosamine 6-phosphate  (cytosol)

15. 1,6-anhydrous-N-Acetylmuramate kinase
   1,6-anhydrous-N-Acetylmuramate + ATP C10H12N5O13P3 + H2O -> ADP C10H12N5O10P2 + H+ + N-acetylmuramate 6-phosphate  (cytosol)

16. N-Acetyl-D-glucosamine(anhydrous)N-Acetylmuramyl-tripeptide beta -1,4-N-acetylglucosaminidase
   N-Acetyl-D-glucosamine(anhydrous)N-Acetylmuramyl-tripeptide + H2O -> 1,6-anhydrous-N-Acetylmuramyl-tripeptide + N-Acetyl-D-glucosamine  (cytosol)

17. N-Acetyl-D-glucosamine(anhydrous)N-Acetylmuramyl-tetrapeptide L,D-carboxypeptidase (periplasmic)
   N-Acetyl-D-glucosamine(anhydrous)N-Acetylmuramyl-tetrapeptide + H2O -> N-Acetyl-D-glucosamine(anhydrous)N-Acetylmuramyl-tripeptide + ala-D  (periplasm)

18. GlcNAc-anhMurNAc tetrapeptide transport in via proton symport (periplasm)
   N-Acetyl-D-glucosamine(anhydrous)N-Acetylmuramyl-tetrapeptide [periplasm] + H+ [periplasm] -> H+ [cytosol] + N-Acetyl-D-glucosamine(anhydrous)N-Acetylmuramyl-tetrapeptide [cytosol]

19. N-Acetyl-D-glucosamine(anhydrous)N-Acetylmuramyl-tetrapeptide amidase
   N-Acetyl-D-glucosamine(anhydrous)N-Acetylmuramyl-tetrapeptide + H2O -> L-alanine-D-glutamate-meso-2,6-diaminoheptanedioate-D-alanine + N-Acetyl-D-glucosamine(anhydrous)N-Acetylmuramic acid  (cytosol)

20. N-Acetyl-D-glucosamine(anhydrous)N-Acetylmuramyl-tetrapeptide L,D-carboxypeptidase
   N-Acetyl-D-glucosamine(anhydrous)N-Acetylmuramyl-tetrapeptide + H2O -> N-Acetyl-D-glucosamine(anhydrous)N-Acetylmuramyl-tripeptide + ala-D  (cytosol)

21. N-Acetyl-D-glucosamine(anhydrous)N-Acetylmuramyl-tetrapeptide beta -1,4-N-acetylglucosaminidase
   N-Acetyl-D-glucosamine(anhydrous)N-Acetylmuramyl-tetrapeptide + H2O -> N-Acetyl-D-glucosamine + 1,6-anhydrous-N-Acetylmuramyl-tetrapeptide  (cytosol)

22. Anhydrous-N-Acetylmuramyl-tetrapeptide amidase
   1,6-anhydrous-N-Acetylmuramyl-tetrapeptide + H2O -> L-alanine-D-glutamate-meso-2,6-diaminoheptanedioate-D-alanine + 1,6-anhydrous-N-Acetylmuramate  (cytosol)

23. Murein D,D-endopeptidase (murein5px4p) (periplasm)
   H2O + Two disacharide linked murein units, pentapeptide crosslinked tetrapeptide (A2pm->D-ala) (middle of chain) -> Two linked disacharide pentapeptide and tetrapeptide murein units (uncrosslinked, middle of chain)  (periplasm)

24. Murein D,D-endopeptidase (murein4px4px4p) (periplasm)
   H2O + Three disacharide linked murein units (tetrapeptide crosslinked tetrapeptide (A2pm->D-ala) & tetrapeptide corsslinked tetrapeptide (A2pm->D-ala)) (middle of chain) -> Three disacharide linked murein units (tetrapeptide crosslinked tetrapeptide (A2pm->D-ala), one uncrosslinked tetrapaptide) (middle of chain)  (periplasm)

25. Murein lytic transglycosylase (murein4px4p4p) (periplasm)
   Three disacharide linked murein units (tetrapeptide crosslinked tetrapeptide (A2pm->D-ala), one uncrosslinked tetrapaptide) (middle of chain) -> N-Acetyl-D-glucosamine(anhydrous)N-Acetylmuramyl-tetrapeptide + Two disacharide linked murein units, tetrapeptide corsslinked tetrapeptide (A2pm->D-ala) (middle of chain)  (periplasm)

26. Murein L,D-endopeptidase (murein3px3p) (periplasm)
   H2O + Two disacharide linked murein units, tripeptide crosslinked tripeptide (A2pm->A2pm) (middle of chain) -> Two linked disacharide tripeptide murein units (uncrosslinked, middle of chain)  (periplasm)

27. Murein lytic transglycosylase (murein3p3p) (periplasm)
   Two linked disacharide tripeptide murein units (uncrosslinked, middle of chain) -> 2 N-Acetyl-D-glucosamine(anhydrous)N-Acetylmuramyl-tripeptide  (periplasm)

28. Murein L,D-endopeptidase (murein5px3p) (periplasm)
   H2O + Two disacharide linked murein units, pentapeptide corsslinked tripeptide (A2pm->A2pm) (middle of chain) -> Two linked disacharide pentapeptide and tripeptide murein units (uncrosslinked, middle of chain)  (periplasm)